AGORA2 Bacillus wiedmannii BAG5X2 1: Reactions with no subsystem
Organism: Bacillus wiedmannii BAG5X2 1
18 reactions and 55 genes.

1. ATP synthase (four protons for one ATP) (ATPS4), EC 3.6.3.14
   ADP [cytosol] + 4 H+ [extracellular space] + phosphate [cytosol] => ATP [cytosol] + H2O [cytosol] + 3 H+ [cytosol]
   Genes: Bacillus_wiedmannii_BAG5X2_1__.RAST.CDS.5199 and Bacillus_wiedmannii_BAG5X2_1__.RAST.CDS.5201 and Bacillus_wiedmannii_BAG5X2_1__.RAST.CDS.5198 and unknown genes and Bacillus_wiedmannii_BAG5X2_1__.RAST.CDS.5200 and Bacillus_wiedmannii_BAG5X2_1__.RAST.CDS.5202 and (Bacillus_wiedmannii_BAG5X2_1__.RAST.CDS.5194 or Bacillus_wiedmannii_BAG5X2_1__.RAST.CDS.4289 or Bacillus_wiedmannii_BAG5X2_1__.RAST.CDS.118 or Bacillus_wiedmannii_BAG5X2_1__.RAST.CDS.1736) and unknown gene

2. cytochrome oxidase bd (ubiquinol-8: 2 protons) (CYTBD), EC 1.10.3.14
   2 H+ [cytosol] + 0.5 O2 [cytosol] + Ubiquinol-8 [cytosol] => H2O [cytosol] + 2 H+ [extracellular space] + Ubiquinone-8 [cytosol]
   Genes: 1053191.3.3280_19.peg or 1053191.3.3281_17.peg or 1053191.3.5196_19.peg or 1053191.3.5197_17.peg or 1053191.3.83_19.peg or 1053191.3.84_17.peg

3. menaquinol oxidase (7:2 protons) (CYTB_B3), EC 1.10.3.12
   4 H+ [cytosol] + Menaquinol 7 [cytosol] + 0.5 O2 [cytosol] => H2O [cytosol] + 4 H+ [extracellular space] + Menaquinone 7 [cytosol]
   Genes: Bacillus_wiedmannii_BAG5X2_1__.RAST.CDS.4569 and Bacillus_wiedmannii_BAG5X2_1__.RAST.CDS.4567 and Bacillus_wiedmannii_BAG5X2_1__.RAST.CDS.4570 and Bacillus_wiedmannii_BAG5X2_1__.RAST.CDS.4568

4. Cytochrome-c reductase (menaquinol 7: 3 protons) (CYOR3), EC 1.10.2.2
   2 Ferricytochrome c [cytosol] + H+ [cytosol] + Menaquinol 7 [cytosol] <=> 2 Ferrocytochrome C [cytosol] + 3 H+ [extracellular space] + Menaquinone 7 [cytosol]
   Genes: Bacillus_wiedmannii_BAG5X2_1__.RAST.CDS.3739 and Bacillus_wiedmannii_BAG5X2_1__.RAST.CDS.3740 and Bacillus_wiedmannii_BAG5X2_1__.RAST.CDS.3738

5. cytochrome-c oxidase (2 protons) (CYO1b), EC 1.9.3.1
   2 Ferrocytochrome C + 2 H+ + 0.5 O2 => 2 Ferricytochrome c + H2O  (cytosol)
   Genes: Bacillus_wiedmannii_BAG5X2_1__.RAST.CDS.1033 or Bacillus_wiedmannii_BAG5X2_1__.RAST.CDS.1036 or Bacillus_wiedmannii_BAG5X2_1__.RAST.CDS.1034 or Bacillus_wiedmannii_BAG5X2_1__.RAST.CDS.1035

6. cytochrome-c oxidase (H+/e- = 2) (CYOO3), EC 1.9.3.1
   2 Ferrocytochrome C [cytosol] + 6 H+ [cytosol] + 0.5 O2 [cytosol] => 2 Ferricytochrome c [cytosol] + H2O [cytosol] + 4 H+ [extracellular space]
   Genes: Bacillus_wiedmannii_BAG5X2_1__.RAST.CDS.1033 and Bacillus_wiedmannii_BAG5X2_1__.RAST.CDS.1034 and Bacillus_wiedmannii_BAG5X2_1__.RAST.CDS.1036 and Bacillus_wiedmannii_BAG5X2_1__.RAST.CDS.1035

7. hydrogenase (ubiquinone-8: 2 protons) (HYD1), EC 1.12.99.6
   Hydrogen [cytosol] + 2 H+ [cytosol] + Ubiquinone-8 [cytosol] => 2 H+ [extracellular space] + Ubiquinol-8 [cytosol]
   Genes: unknown genes and (Bacillus_wiedmannii_BAG5X2_1__.RAST.CDS.86 or Bacillus_wiedmannii_BAG5X2_1__.RAST.CDS.3349 or Bacillus_wiedmannii_BAG5X2_1__.RAST.CDS.5292) and unknown genes

8. NADH dehydrogenase (ubiquinone-8 ) (NADH5), EC 1.6.5.3
   H+ + NADH + Ubiquinone-8 => NAD+ + Ubiquinol-8  (cytosol)
   Genes: (Bacillus_wiedmannii_BAG5X2_1__.RAST.CDS.5547 or Bacillus_wiedmannii_BAG5X2_1__.RAST.CDS.5560 or Bacillus_wiedmannii_BAG5X2_1__.RAST.CDS.5415 or Bacillus_wiedmannii_BAG5X2_1__.RAST.CDS.4005) or Bacillus_wiedmannii_BAG5X2_1__.RAST.CDS.2014

9. NADH dehydrogenase (ubiquinone-8 & 3.5 protons) (NADH6), EC 1.6.5.3
   4.5 H+ [cytosol] + NADH [cytosol] + Ubiquinone-8 [cytosol] => 3.5 H+ [extracellular space] + NAD+ [cytosol] + Ubiquinol-8 [cytosol]
   Genes: Bacillus_wiedmannii_BAG5X2_1__.RAST.CDS.5212 and Bacillus_wiedmannii_BAG5X2_1__.RAST.CDS.5209 and Bacillus_wiedmannii_BAG5X2_1__.RAST.CDS.5215 and Bacillus_wiedmannii_BAG5X2_1__.RAST.CDS.5213 and Bacillus_wiedmannii_BAG5X2_1__.RAST.CDS.5210 and Bacillus_wiedmannii_BAG5X2_1__.RAST.CDS.5216 and Bacillus_wiedmannii_BAG5X2_1__.RAST.CDS.5206 and Bacillus_wiedmannii_BAG5X2_1__.RAST.CDS.5214 and Bacillus_wiedmannii_BAG5X2_1__.RAST.CDS.5208 and unknown genes and Bacillus_wiedmannii_BAG5X2_1__.RAST.CDS.5211 and Bacillus_wiedmannii_BAG5X2_1__.RAST.CDS.5207 and unknown gene

10. NADH dehydrogenase (demethylmenaquinone-8 & 0 protons) (NADH9), EC 1.6.5.3
   2-Demethylmenaquinone 8 + H+ + NADH => 2-Demethylmenaquinol 8 + NAD+  (cytosol)
   Genes: (Bacillus_wiedmannii_BAG5X2_1__.RAST.CDS.5415 or Bacillus_wiedmannii_BAG5X2_1__.RAST.CDS.4005 or Bacillus_wiedmannii_BAG5X2_1__.RAST.CDS.5547 or Bacillus_wiedmannii_BAG5X2_1__.RAST.CDS.5560) or Bacillus_wiedmannii_BAG5X2_1__.RAST.CDS.2014

11. Nitrate reductase (Ubiquinol-8) (NO3R1), EC 1.7.99.4
   2 H+ [cytosol] + Nitrate [cytosol] + Ubiquinol-8 [cytosol] => H2O [cytosol] + 2 H+ [extracellular space] + Nitrite [cytosol] + Ubiquinone-8 [cytosol]
   Genes: 1053191.3.3062_3.peg or 1053191.3.3063_4.peg or 1053191.3.3064_2.peg or 1053191.3.3065_1.peg

12. nitrite Reductase (NADH) (NTRIR2x), EC 1.7.1.15
   5 H+ + 3 NADH + Nitrite => 2 H2O + 3 NAD+ + Ammonium  (cytosol)
   Genes: 1053191.3.3045_49.peg or 1053191.3.3046_52.peg

13. Nitrite reductase (NADP) (NTRIR2y), EC 1.7.1.4
   5 H+ + 3 NADPH + Nitrite => 2 H2O + 3 NADP+ + Ammonium  (cytosol)
   Genes: 1053191.3.3045_49.peg or 1053191.3.3046_52.peg

14. Cytochrome oxidase, proton pump (Menaquinol) (CYOmq), EC 1.10.3.12
   4 H+ [cytosol] + Menaquinol 8 [cytosol] + 0.5 O2 [cytosol] => H2O [cytosol] + 4 H+ [extracellular space] + Menaquinone 8 [cytosol]
   Genes: 1053191.3.1018_5.peg or 1053191.3.1019_6.peg or 1053191.3.1020_7.peg or 1053191.3.1021_8.peg

15. NADH dehydrogenase (menaquinone-8 & 0 protons) (NADH10), EC 1.6.5.3
   H+ + Menaquinone 8 + NADH => Menaquinol 8 + NAD+  (cytosol)
   Genes: (Bacillus_wiedmannii_BAG5X2_1__.RAST.CDS.5415 or Bacillus_wiedmannii_BAG5X2_1__.RAST.CDS.4005 or Bacillus_wiedmannii_BAG5X2_1__.RAST.CDS.5547 or Bacillus_wiedmannii_BAG5X2_1__.RAST.CDS.5560) or Bacillus_wiedmannii_BAG5X2_1__.RAST.CDS.2014

16. cytochrome oxidase bd (menaquinol-8: 2 protons) (CYTBD2), EC 1.10.3.12
   2 H+ [cytosol] + Menaquinol 8 [cytosol] + 0.5 O2 [cytosol] => H2O [cytosol] + 2 H+ [extracellular space] + Menaquinone 8 [cytosol]
   Genes: 1053191.3.3280_19.peg or 1053191.3.3281_17.peg or 1053191.3.5196_19.peg or 1053191.3.5197_17.peg or 1053191.3.83_19.peg or 1053191.3.84_17.peg

17. bio1
   0.0030965 10-Formyltetrahydrofolate + 0.0030965 2-Demethylmenaquinone 8 + 0.0030965 5-Methyltetrahydrofolate + 0.0030965 acyl carrier protein + 0.025011 Peptidoglycan polymer (n subunits) + 0.0030965 Adenosylcobalamin + 0.42793 L-alanine + 0.0030965 S-Adenosyl-L-methionine + 0.2467 L-arginine + 0.20083 L-asparagine + 0.20083 L-aspartate + 40.1102 ATP + 0.0030965 calcium(2+) + 0.0030965 Chloride + 0.010648 cardiolipin (tetraoctadecanoyl, n-C18:0) + 0.010648 cardiolipin (14-methyl-hexadecanoyl, anteiso-C17) + 0.010648 cardiolipin (15-methyl-hexadecanoyl, iso-C17) + 0.0030965 CoA + 0.0030965 Co2+ + 0.084104 CTP + 0.0030965 Cu2+ + 0.076147 L-cysteine + 0.020913 dATP + 0.011133 dCTP + 0.011133 dGTP + DNA replication + 0.020913 dTTP + 0.0030965 FAD + 0.0030965 Fe2+ + 0.0030965 Fe3+ + 0.21909 L-glutamine + 0.21909 L-glutamate + 0.50987 Glycine + 0.001806 glycerol teichoic acid (n=45), linked, unsubstituted + 0.001806 glycerol teichoic acid (n=45), linked, D-ala substituted + 0.001806 glycerol teichoic acid (n=45), linked, glucose substituted + 0.0030965 Reduced glutathione + 0.13541 GTP + 35.5403 H2O + 0.079264 L-histidine + 0.2418 L-isoleucine + 0.0030965 potassium + 0.37539 L-leucine + 0.28544 L-lysine + 0.1278 L-methionine + 0.0030965 magnesium + 0.0030965 Mn2+ + 0.0030965 Menaquinone 8 + 0.0030965 NAD+ + 0.0030965 NADP+ + 0.010648 phosphatidylethanolamine (dioctadecanoyl, n-C18:0) + 0.010648 Phosphatidylethanolamine (14-methyl-hexadecanoyl, anteiso-C17) + 0.010648 Phosphatidylethanolamine (15-methyl-hexadecanoyl, iso-C17) + 0.010648 Phosphatidylglycerol (dioctadecanoyl, n-C18:0) + 0.010648 Phosphatidylglycerol (14-methyl-hexadecanoyl, anteiso-C17) + 0.010648 Phosphatidylglycerol (15-methyl-hexadecanoyl, iso-C17) + 0.15452 L-phenylalanine + 0.0030965 Protoheme + 0.18435 L-proline + Protein biosynthesis + 0.0030965 Putrescine + 0.0030965 Pyridoxal 5-phosphate + 0.0030965 Ubiquinone-8 + 0.0030965 Riboflavin + RNA transcription + 0.17946 L-serine + 0.0030965 Siroheme + 0.0030965 sulfate + 0.0030965 Spermidine + 0.001885 minor teichoic acid (acetylgalactosamine glucose phosphate, n=30) + 0.0030965 5,6,7,8-Tetrahydrofolate + 0.0030965 Thiamine diphosphate + 0.21107 L-threonine + 0.047202 L-tryptophan + 0.12068 L-tyrosine + 0.025011 Undecaprenyl diphosphate + 0.090832 UTP + 0.35223 L-valine + 0.0030965 Zinc => 0.025011 Peptidoglycan polymer (n-1 subunits) + 40 ADP + 0.0030965 apoprotein + Produced biomass + 0.0030965 Cobinamide + 0.0030965 5,6-Dimethylbenzimidazole + 40 H+ + 39.9969 phosphate + 0.48461 Diphosphate  (cytosol)

18. Nitrate reductase (Menaquinol-8) (NO3R2), EC 1.7.99.4
   2 H+ [cytosol] + Menaquinol 8 [cytosol] + Nitrate [cytosol] => H2O [cytosol] + 2 H+ [extracellular space] + Menaquinone 8 [cytosol] + Nitrite [cytosol]
   Genes: 1053191.3.3062_3.peg or 1053191.3.3063_4.peg or 1053191.3.3064_2.peg or 1053191.3.3065_1.peg